Nitrogen cycle - Methanococcus maripaludis OS7
KEGG pathway mmao01310
Organism: Methanococcus maripaludis OS7 (Prokaryotes > Archaea > Methanobacteriota > Methanococcus)
Projected from a reference pathway through KEGG orthologs, so not all of it need apply to this organism.
Class: Pathway map

[Reactions]
Nitrogen => Ammonia. 16 ATP + Nitrogen + 8 Reduced ferredoxin + 8 H+ + 16 H2O <=> 16 Orthophosphate + 16 ADP + 8 Oxidized ferredoxin + 2 Ammonia + Hydrogen (R05185, EC 1.18.6.1). Catalysed by nitrogenase molybdenum-iron protein alpha chain: nifD (MMOS7_09270); nitrogenase iron protein NifH: nifH (MMOS7_01780), nifH (MMOS7_09240); nitrogenase molybdenum-iron protein beta chain: nifK (MMOS7_09280).

[Modules complete in this genome]
Nitrogen fixation, nitrogen => ammonia (M00175)
